beta-Alanine metabolism in Propionibacterium acidipropionici ATCC 4875
Subsystem of AGORA 1.03 Propionibacterium acidipropionici ATCC 4875, a genome-scale metabolic model of Propionibacterium acidipropionici ATCC 4875. It holds 5 reactions and 5 genes.

1. 3-Hydroxyisobutyryl-Coenzyme A Hydrolase (3HPCOAHYD), EC 3.1.2.4
   3-hydroxypropanoyl-CoA(4-) + H2O -> 3-hydroxypropionate + CoA + H+  (cytosol)
   Genes: g.25121.CDS.2799

2. Aminobutyraldehyde Dehydrogenase (ABUTD), EC 1.2.1.-, 1.2.1.19, 1.2.1.3
   4-Aminobutanal + H2O + NAD+ -> 4-Aminobutanoate + 2 H+ + NADH  (cytosol)
   Genes: (g.25121.CDS.3305 or g.25121.CDS.507) or g.25121.CDS.2900

3. 4-Aminobutyraldehyde:nad[c]+ oxidoreductase (ABUTR)
   4-Aminobutanal + H2O + NADP+ <-> 4-Aminobutanoate + 2 H+ + NADPH  (cytosol)
   Genes: g.25121.CDS.3305 or g.25121.CDS.507

4. Aspartate 1-Decarboxylase (ASP1DC), EC 4.1.1.11, 4.1.1.15
   L-aspartate(1-) + H+ -> beta-alanine + CO2  (cytosol)
   Genes: g.25121.CDS.1078

5. Beta-Aminopropion Aldehyde:NAD+ Oxidoreductase (BAMPPALDOX)
   beta-Aminopropion aldehyde + H2O + NAD+ -> beta-alanine + 2 H+ + NADH  (cytosol)
   Genes: g.25121.CDS.507 or g.25121.CDS.3305

Genes: g.25121.CDS.2799, g.25121.CDS.3305, g.25121.CDS.507, g.25121.CDS.2900, g.25121.CDS.1078